Transport, Inner Membrane in an organism or community that the file does not name (part 2 of 4)
Subsystem of nonGapfilledEcoliModel (Tjmoutinho/CANYUNs), a genome-scale metabolic model of an organism or community that the file does not name. It holds 325 reactions and 309 genes.
The model file names no subsystems; reactions are grouped by the subsystem or pathway that their identifiers have in BiGG, VMH, KEGG or MetaCyc, so a group may be only a fragment of its pathway.

reaction | equation | compartment | EC | gene rule | PMID
D-alanine transport in via proton symport (periplasm) | D-Alanine [periplasm] + H+ [periplasm] -> D-Alanine [cytosol] + H+ [cytosol] | several | - | fig_511145_12_peg_3913_b3795_VBIEscCol129921_3913_ or fig_511145_12_peg_4340_b4208_VBIEscCol129921_4340_ | -
M-diaminopimelic acid ABC transport (periplasm) | Meso-2,6-Diaminoheptanedioate [periplasm] + ATP [cytosol] + H2O [cytosol] -> Meso-2,6-Diaminoheptanedioate [cytosol] + ADP [cytosol] + H+ [cytosol] + Phosphate [cytosol] | several | - | - | -
Deoxycytidine transport in via proton symport (periplasm) | Deoxycytidine [periplasm] + H+ [periplasm] -> Deoxycytidine [cytosol] + H+ [cytosol] | several | - | fig_511145_12_peg_2490_b2393_VBIEscCol129921_2490_ or fig_511145_12_peg_3060_b2964_VBIEscCol129921_3060_ | -
2-dehydro-3-deoxy-D-gluconate transport via proton symport, reversible (periplasm) | 2-Dehydro-3-deoxy-D-gluconate [periplasm] + H+ [periplasm] <-> 2-Dehydro-3-deoxy-D-gluconate [cytosol] + H+ [cytosol] | several | - | fig_511145_12_peg_4026_b3909_VBIEscCol129921_4026_ | -
Deoxyguanosine transport in via proton symport (periplasm) | Deoxyguanosine [periplasm] + H+ [periplasm] -> Deoxyguanosine [cytosol] + H+ [cytosol] | several | - | fig_511145_12_peg_3060_b2964_VBIEscCol129921_3060_ | -
Deoxyinosine transport in via proton symport (periplasm) | Deoxyinosine [periplasm] + H+ [periplasm] -> Deoxyinosine [cytosol] + H+ [cytosol] | several | - | fig_511145_12_peg_3060_b2964_VBIEscCol129921_3060_ | -
D-lactate transport via proton symport (periplasm) | H+ [periplasm] + D-Lactate [periplasm] <-> H+ [cytosol] + D-Lactate [cytosol] | several | - | fig_511145_12_peg_3069_b2975_VBIEscCol129921_3069_ or fig_511145_12_peg_3722_b3603_VBIEscCol129921_3722_ | -
D-serine transport in via proton symport (periplasm) | H+ [periplasm] + D-Serine [periplasm] -> H+ [cytosol] + D-Serine [cytosol] | several | - | fig_511145_12_peg_3913_b3795_VBIEscCol129921_3913_ or fig_511145_12_peg_4340_b4208_VBIEscCol129921_4340_ | -
Deoxyuridine transport in via proton symport (periplasm) | Deoxyuridine [periplasm] + H+ [periplasm] -> Deoxyuridine [cytosol] + H+ [cytosol] | several | - | fig_511145_12_peg_2490_b2393_VBIEscCol129921_2490_ or fig_511145_12_peg_3060_b2964_VBIEscCol129921_3060_ | -
1-deoxy-d-xyluose transport | 1-deoxy-D-xylulose [periplasm] + H+ [periplasm] -> 1-deoxy-D-xylulose [cytosol] + H+ [cytosol] | several | - | - | -
Ethanesulfonate transport via ABC system (periplasm) | ATP [cytosol] + Ethanesulfonate [periplasm] + H2O [cytosol] -> ADP [cytosol] + Ethanesulfonate [cytosol] + H+ [cytosol] + Phosphate [cytosol] | several | - | fig_511145_12_peg_970_b0936_VBIEscCol129921_0970_ or (fig_511145_12_peg_967_b0933_VBIEscCol129921_0967_ and fig_511145_12_peg_968_b0934_VBIEscCol129921_0968_) or (fig_511145_12_peg_967_b0933_VBIEscCol129921_0967_ and fig_511145_12_peg_970_b0936_VBIEscCol129921_0970_) or (fig_511145_12_peg_968_b0934_VBIEscCol129921_0968_ and fig_511145_12_peg_970_b0936_VBIEscCol129921_0970_) or (fig_511145_12_peg_967_b0933_VBIEscCol129921_0967_ and fig_511145_12_peg_968_b0934_VBIEscCol129921_0968_ and fig_511145_12_peg_970_b0936_VBIEscCol129921_0970_) | -
Ethanol reversible transport via diffusion (periplasm) | Ethanol [periplasm] <-> Ethanol [cytosol] | several | - | none (spontaneous) | -
Fructose-6-phosphate transport via phosphate antiport (periplasm) | D-Fructose 6-phosphate [periplasm] + 2 Phosphate [cytosol] -> D-Fructose 6-phosphate [cytosol] + 2 Phosphate [periplasm] | several | - | fig_511145_12_peg_3788_b3666_VBIEscCol129921_3788_ | -
Fatty-acid--CoA ligase (isovalerate transport via vectoral Co-A coupling) | 3-Methylbutanoic acid [periplasm] + ATP [cytosol] + CoA [cytosol] + H+ [periplasm] -> AMP [cytosol] + H+ [cytosol] + Isovaleryl-CoA [cytosol] + Diphosphate [cytosol] | several | - | - | -
Formaldehyde transport via diffusion (periplasm) | Formaldehyde [periplasm] <-> Formaldehyde [cytosol] | several | - | none (spontaneous) | -
Iron (III) transport via ABC system (GTP) (periplasm) | Fe3+ [periplasm] + GTP [cytosol] + H2O [cytosol] -> Fe3+ [cytosol] + GDP [cytosol] + H+ [cytosol] + Phosphate [cytosol] | several | - | fig_511145_12_peg_1251_b1203_VBIEscCol129921_1251_ | -
Enterochelin transport2 via ABC system periplasm | ATP [cytosol] + Enterochelin [cytosol] + H2O [cytosol] -> ADP [cytosol] + Enterochelin [periplasm] + H+ [cytosol] + Phosphate [cytosol] | several | - | fig_511145_12_peg_511_b0490_VBIEscCol129921_0511_ | -
Enterochelin transport (secretion) | Enterochelin [cytosol] + H+ [periplasm] -> Enterochelin [periplasm] + H+ [cytosol] | several | - | fig_511145_12_peg_619_b0591_VBIEscCol129921_0619_ | -
Fructoselysine transport via proton symport (periplasm) | Fructoselysine [periplasm] + H+ [periplasm] -> Fructoselysine [cytosol] + H+ [cytosol] | several | - | fig_511145_12_peg_3464_b3370_VBIEscCol129921_3464_ | -
Fructose transport via PEP:Pyr PTS (f6p generating) (periplasm) | D-Fructose [periplasm] + Phosphoenolpyruvate [cytosol] -> D-Fructose 6-phosphate [cytosol] + Pyruvate [cytosol] | several | - | fig_511145_12_peg_2509_b2415_VBIEscCol129921_2509_ or (fig_511145_12_peg_1895_b1818_VBIEscCol129921_1895_ and fig_511145_12_peg_1896_b1819_VBIEscCol129921_1896_ and fig_511145_12_peg_2509_b2415_VBIEscCol129921_2509_ and fig_511145_12_peg_2510_b2416_VBIEscCol129921_2510_) or (fig_511145_12_peg_1894_b1817_VBIEscCol129921_1894_ and fig_511145_12_peg_1895_b1818_VBIEscCol129921_1895_ and fig_511145_12_peg_1896_b1819_VBIEscCol129921_1896_ and fig_511145_12_peg_2509_b2415_VBIEscCol129921_2509_ and fig_511145_12_peg_2510_b2416_VBIEscCol129921_2510_) | -
D-fructose transport via PEP:Pyr PTS (periplasm) | D-Fructose [periplasm] + Phosphoenolpyruvate [cytosol] -> D-Fructose 1-phosphate [cytosol] + Pyruvate [cytosol] | several | - | fig_511145_12_peg_2509_b2415_VBIEscCol129921_2509_ or (fig_511145_12_peg_2509_b2415_VBIEscCol129921_2509_ and fig_511145_12_peg_2510_b2416_VBIEscCol129921_2510_) or (fig_511145_12_peg_2252_b2167_VBIEscCol129921_2252_ and fig_511145_12_peg_2509_b2415_VBIEscCol129921_2509_ and fig_511145_12_peg_2510_b2416_VBIEscCol129921_2510_) or (fig_511145_12_peg_2252_b2167_VBIEscCol129921_2252_ and fig_511145_12_peg_2254_b2169_VBIEscCol129921_2254_ and fig_511145_12_peg_2509_b2415_VBIEscCol129921_2509_ and fig_511145_12_peg_2510_b2416_VBIEscCol129921_2510_) | -
D-fructuronate transport via proton symport, reversible (periplasm) | D-Fructuronate [periplasm] + H+ [periplasm] <-> D-Fructuronate [cytosol] + H+ [cytosol] | several | - | fig_511145_12_peg_4462_b4321_VBIEscCol129921_4462_ | -
L-fucose transport via proton symport (periplasm) | L-Fucose [periplasm] + H+ [periplasm] <-> L-Fucose [cytosol] + H+ [cytosol] | several | - | fig_511145_12_peg_2901_b2801_VBIEscCol129921_2901_ | -
Fumarate transport via proton symport (2 H) (periplasm) | Fumarate [periplasm] + 2 H+ [periplasm] -> Fumarate [cytosol] + 2 H+ [cytosol] | several | - | fig_511145_12_peg_3638_b3528_VBIEscCol129921_3638_ | -
Fumarate transport via proton symport (3 H) (periplasm) | Fumarate [periplasm] + 3 H+ [periplasm] -> Fumarate [cytosol] + 3 H+ [cytosol] | several | - | fig_511145_12_peg_4254_b4123_VBIEscCol129921_4254_ or fig_511145_12_peg_4269_b4138_VBIEscCol129921_4269_ or fig_511145_12_peg_651_b0621_VBIEscCol129921_0651_ | -
Sn-glycerol-3-phosphocholine transport via ABC system (periplasm) | ATP [cytosol] + Sn-Glycero-3-phosphocholine [periplasm] + H2O [cytosol] -> ADP [cytosol] + Sn-Glycero-3-phosphocholine [cytosol] + H+ [cytosol] + Phosphate [cytosol] | several | - | fig_511145_12_peg_1367_b1311_VBIEscCol129921_1367_ or (fig_511145_12_peg_265_b0262_VBIEscCol129921_0265_ and fig_511145_12_peg_3549_b3452_VBIEscCol129921_3549_ and fig_511145_12_peg_3550_b3453_VBIEscCol129921_3550_) or (fig_511145_12_peg_3548_b3451_VBIEscCol129921_3548_ and fig_511145_12_peg_3549_b3452_VBIEscCol129921_3549_ and fig_511145_12_peg_3550_b3453_VBIEscCol129921_3550_) or (fig_511145_12_peg_3547_b3450_VBIEscCol129921_3547_ and fig_511145_12_peg_3548_b3451_VBIEscCol129921_3548_ and fig_511145_12_peg_3549_b3452_VBIEscCol129921_3549_ and fig_511145_12_peg_3550_b3453_VBIEscCol129921_3550_) | -
Sn-glycerol-3-phosphoethanolamine transport via ABC system (periplasm) | ATP [cytosol] + Sn-Glycero-3-phosphoethanolamine [periplasm] + H2O [cytosol] -> ADP [cytosol] + Sn-Glycero-3-phosphoethanolamine [cytosol] + H+ [cytosol] + Phosphate [cytosol] | several | - | fig_511145_12_peg_1367_b1311_VBIEscCol129921_1367_ or (fig_511145_12_peg_265_b0262_VBIEscCol129921_0265_ and fig_511145_12_peg_3549_b3452_VBIEscCol129921_3549_ and fig_511145_12_peg_3550_b3453_VBIEscCol129921_3550_) or (fig_511145_12_peg_3548_b3451_VBIEscCol129921_3548_ and fig_511145_12_peg_3549_b3452_VBIEscCol129921_3549_ and fig_511145_12_peg_3550_b3453_VBIEscCol129921_3550_) or (fig_511145_12_peg_3547_b3450_VBIEscCol129921_3547_ and fig_511145_12_peg_3548_b3451_VBIEscCol129921_3548_ and fig_511145_12_peg_3549_b3452_VBIEscCol129921_3549_ and fig_511145_12_peg_3550_b3453_VBIEscCol129921_3550_) | -
Sn-glycerol-3-phosphoglycerol transport via ABC system (periplasm) | ATP [cytosol] + Glycerophosphoglycerol [periplasm] + H2O [cytosol] -> ADP [cytosol] + Glycerophosphoglycerol [cytosol] + H+ [cytosol] + Phosphate [cytosol] | several | - | fig_511145_12_peg_1367_b1311_VBIEscCol129921_1367_ or (fig_511145_12_peg_265_b0262_VBIEscCol129921_0265_ and fig_511145_12_peg_3549_b3452_VBIEscCol129921_3549_ and fig_511145_12_peg_3550_b3453_VBIEscCol129921_3550_) or (fig_511145_12_peg_3548_b3451_VBIEscCol129921_3548_ and fig_511145_12_peg_3549_b3452_VBIEscCol129921_3549_ and fig_511145_12_peg_3550_b3453_VBIEscCol129921_3550_) or (fig_511145_12_peg_3547_b3450_VBIEscCol129921_3547_ and fig_511145_12_peg_3548_b3451_VBIEscCol129921_3548_ and fig_511145_12_peg_3549_b3452_VBIEscCol129921_3549_ and fig_511145_12_peg_3550_b3453_VBIEscCol129921_3550_) | -
Sn-glycerol-3-phosphoethanolamine transport via ABC system (periplasm) | ATP [cytosol] + Sn-Glycero-3-phospho-1-inositol [periplasm] + H2O [cytosol] -> ADP [cytosol] + Sn-Glycero-3-phospho-1-inositol [cytosol] + H+ [cytosol] + Phosphate [cytosol] | several | - | fig_511145_12_peg_1367_b1311_VBIEscCol129921_1367_ or (fig_511145_12_peg_265_b0262_VBIEscCol129921_0265_ and fig_511145_12_peg_3549_b3452_VBIEscCol129921_3549_ and fig_511145_12_peg_3550_b3453_VBIEscCol129921_3550_) or (fig_511145_12_peg_3548_b3451_VBIEscCol129921_3548_ and fig_511145_12_peg_3549_b3452_VBIEscCol129921_3549_ and fig_511145_12_peg_3550_b3453_VBIEscCol129921_3550_) or (fig_511145_12_peg_3547_b3450_VBIEscCol129921_3547_ and fig_511145_12_peg_3548_b3451_VBIEscCol129921_3548_ and fig_511145_12_peg_3549_b3452_VBIEscCol129921_3549_ and fig_511145_12_peg_3550_b3453_VBIEscCol129921_3550_) | -
Sn-glycerol-3-phosphoserine transport via ABC system (periplasm) | ATP [cytosol] + Glycerophosphoserine [periplasm] + H2O [cytosol] -> ADP [cytosol] + Glycerophosphoserine [cytosol] + H+ [cytosol] + Phosphate [cytosol] | several | - | fig_511145_12_peg_1367_b1311_VBIEscCol129921_1367_ or (fig_511145_12_peg_265_b0262_VBIEscCol129921_0265_ and fig_511145_12_peg_3549_b3452_VBIEscCol129921_3549_ and fig_511145_12_peg_3550_b3453_VBIEscCol129921_3550_) or (fig_511145_12_peg_3548_b3451_VBIEscCol129921_3548_ and fig_511145_12_peg_3549_b3452_VBIEscCol129921_3549_ and fig_511145_12_peg_3550_b3453_VBIEscCol129921_3550_) or (fig_511145_12_peg_3547_b3450_VBIEscCol129921_3547_ and fig_511145_12_peg_3548_b3451_VBIEscCol129921_3548_ and fig_511145_12_peg_3549_b3452_VBIEscCol129921_3549_ and fig_511145_12_peg_3550_b3453_VBIEscCol129921_3550_) | -
Glucose-6-phosphate transport via phosphate antiport (periplasm) | D-Glucose 6-phosphate [periplasm] + 2 Phosphate [cytosol] -> D-Glucose 6-phosphate [cytosol] + 2 Phosphate [periplasm] | several | - | fig_511145_12_peg_3788_b3666_VBIEscCol129921_3788_ | -
D-galactose transport via ABC system (periplasm) | ATP [cytosol] + D-Galactose [periplasm] + H2O [cytosol] -> ADP [cytosol] + D-Galactose [cytosol] + H+ [cytosol] + Phosphate [cytosol] | several | 3.6.3.17 | fig_511145_12_peg_2232_b2149_VBIEscCol129921_2232_ or (fig_511145_12_peg_2231_b2148_VBIEscCol129921_2231_ and fig_511145_12_peg_2232_b2149_VBIEscCol129921_2232_) or (fig_511145_12_peg_2231_b2148_VBIEscCol129921_2231_ and fig_511145_12_peg_2233_b2150_VBIEscCol129921_2233_) or (fig_511145_12_peg_4359_b4227_VBIEscCol129921_4359_ and fig_511145_12_peg_4360_b4485_VBIEscCol129921_4360_) or (fig_511145_12_peg_4360_b4485_VBIEscCol129921_4360_ and fig_511145_12_peg_4361_b4230_VBIEscCol129921_4361_) or (fig_511145_12_peg_2231_b2148_VBIEscCol129921_2231_ and fig_511145_12_peg_2232_b2149_VBIEscCol129921_2232_ and fig_511145_12_peg_2233_b2150_VBIEscCol129921_2233_) or (fig_511145_12_peg_4359_b4227_VBIEscCol129921_4359_ and fig_511145_12_peg_4360_b4485_VBIEscCol129921_4360_ and fig_511145_12_peg_4361_b4230_VBIEscCol129921_4361_) or (fig_511145_12_peg_4359_b4227_VBIEscCol129921_4359_ and fig_511145_12_peg_4360_b4485_VBIEscCol129921_4360_ and fig_511145_12_peg_4362_b4231_VBIEscCol129921_4362_) or (fig_511145_12_peg_4359_b4227_VBIEscCol129921_4359_ and fig_511145_12_peg_4361_b4230_VBIEscCol129921_4361_ and fig_511145_12_peg_4362_b4231_VBIEscCol129921_4362_) or (fig_511145_12_peg_4360_b4485_VBIEscCol129921_4360_ and fig_511145_12_peg_4361_b4230_VBIEscCol129921_4361_ and fig_511145_12_peg_4362_b4231_VBIEscCol129921_4362_) or (fig_511145_12_peg_4359_b4227_VBIEscCol129921_4359_ and fig_511145_12_peg_4360_b4485_VBIEscCol129921_4360_ and fig_511145_12_peg_4361_b4230_VBIEscCol129921_4361_ and fig_511145_12_peg_4362_b4231_VBIEscCol129921_4362_) | -
L-galactonate transport via proton symport (periplasm) | L-Galactonate [periplasm] + H+ [periplasm] -> L-Galactonate [cytosol] + H+ [cytosol] | several | - | fig_511145_12_peg_4502_b4356_VBIEscCol129921_4502_ | -
D-galactonate transport via proton symport (periplasm) | D-Galactonate [periplasm] + H+ [periplasm] -> D-Galactonate [cytosol] + H+ [cytosol] | several | - | fig_511145_12_peg_3814_b3691_VBIEscCol129921_3814_ | -
D-galactarte transport via proton symport, reversible (periplasm) | D-Galactarate [periplasm] + H+ [periplasm] <-> D-Galactarate [cytosol] + H+ [cytosol] | several | - | fig_511145_12_peg_2889_b2789_VBIEscCol129921_2889_ or fig_511145_12_peg_3220_b3127_VBIEscCol129921_3220_ | -
D-galactose transport in via proton symport (periplasm) | D-Galactose [periplasm] + H+ [periplasm] -> D-Galactose [cytosol] + H+ [cytosol] | several | - | fig_511145_12_peg_3036_b2943_VBIEscCol129921_3036_ | -
Galactitol transport via PEP:Pyr PTS (periplasm) | Galactitol [periplasm] + Phosphoenolpyruvate [cytosol] -> Galactitol 1-phosphate [cytosol] + Pyruvate [cytosol] | several | - | (fig_511145_12_peg_2169_b2092_VBIEscCol129921_2169_ and fig_511145_12_peg_2171_b2094_VBIEscCol129921_2171_ and fig_511145_12_peg_2509_b2415_VBIEscCol129921_2509_ and fig_511145_12_peg_2510_b2416_VBIEscCol129921_2510_) or (fig_511145_12_peg_2170_b2093_VBIEscCol129921_2170_ and fig_511145_12_peg_2171_b2094_VBIEscCol129921_2171_ and fig_511145_12_peg_2509_b2415_VBIEscCol129921_2509_ and fig_511145_12_peg_2510_b2416_VBIEscCol129921_2510_) or (fig_511145_12_peg_2509_b2415_VBIEscCol129921_2509_ and fig_511145_12_peg_2510_b2416_VBIEscCol129921_2510_ and fig_511145_12_peg_4440_b4304_VBIEscCol129921_4440_ and fig_511145_12_peg_4441_b4565_VBIEscCol129921_4441_) or (fig_511145_12_peg_2169_b2092_VBIEscCol129921_2169_ and fig_511145_12_peg_2170_b2093_VBIEscCol129921_2170_ and fig_511145_12_peg_2171_b2094_VBIEscCol129921_2171_ and fig_511145_12_peg_2509_b2415_VBIEscCol129921_2509_ and fig_511145_12_peg_2510_b2416_VBIEscCol129921_2510_) | -
D-galacturonate transport via proton symport, reversible (periplasm) | D-Galacturonate [periplasm] + H+ [periplasm] <-> D-Galacturonate [cytosol] + H+ [cytosol] | several | - | fig_511145_12_peg_3188_b3093_VBIEscCol129921_3188_ or fig_511145_12_peg_873_b0845_VBIEscCol129921_0873_ | -
D-Glucosamine 6-phosphate transport via phosphate antiport (periplasm) | D-Glucosamine 6-phosphate [periplasm] + 2 Phosphate [cytosol] -> D-Glucosamine 6-phosphate [cytosol] + 2 Phosphate [periplasm] | several | - | fig_511145_12_peg_3788_b3666_VBIEscCol129921_3788_ | -
D-glucosamine transport via PEP:Pyr PTS (periplasm) | D-Glucosamine [periplasm] + Phosphoenolpyruvate [cytosol] -> D-Glucosamine 6-phosphate [cytosol] + Pyruvate [cytosol] | several | - | fig_511145_12_peg_2509_b2415_VBIEscCol129921_2509_ or (fig_511145_12_peg_1895_b1818_VBIEscCol129921_1895_ and fig_511145_12_peg_1896_b1819_VBIEscCol129921_1896_ and fig_511145_12_peg_2509_b2415_VBIEscCol129921_2509_ and fig_511145_12_peg_2510_b2416_VBIEscCol129921_2510_) or (fig_511145_12_peg_1894_b1817_VBIEscCol129921_1894_ and fig_511145_12_peg_1895_b1818_VBIEscCol129921_1895_ and fig_511145_12_peg_1896_b1819_VBIEscCol129921_1896_ and fig_511145_12_peg_2509_b2415_VBIEscCol129921_2509_ and fig_511145_12_peg_2510_b2416_VBIEscCol129921_2510_) | -
D-glucose transport via ABC system (periplasm) | ATP [cytosol] + D-Glucose [periplasm] + H2O [cytosol] -> ADP [cytosol] + D-Glucose [cytosol] + H+ [cytosol] + Phosphate [cytosol] | several | 3.6.3.17 | fig_511145_12_peg_2232_b2149_VBIEscCol129921_2232_ or (fig_511145_12_peg_2231_b2148_VBIEscCol129921_2231_ and fig_511145_12_peg_2232_b2149_VBIEscCol129921_2232_) or (fig_511145_12_peg_2231_b2148_VBIEscCol129921_2231_ and fig_511145_12_peg_2233_b2150_VBIEscCol129921_2233_) or (fig_511145_12_peg_2231_b2148_VBIEscCol129921_2231_ and fig_511145_12_peg_2232_b2149_VBIEscCol129921_2232_ and fig_511145_12_peg_2233_b2150_VBIEscCol129921_2233_) | -
D-gluconate transport via proton symport, reversible (periplasm) | D-Gluconate [periplasm] + H+ [periplasm] <-> D-Gluconate [cytosol] + H+ [cytosol] | several | - | fig_511145_12_peg_2463_b2365_VBIEscCol129921_2463_ or fig_511145_12_peg_3511_b3415_VBIEscCol129921_3511_ or fig_511145_12_peg_3532_b4476_VBIEscCol129921_3532_ or fig_511145_12_peg_4396_b4265_VBIEscCol129921_4396_ or fig_511145_12_peg_4462_b4321_VBIEscCol129921_4462_ | -
D-glucose transport via PEP:Pyr PTS (periplasm) | D-Glucose [periplasm] + Phosphoenolpyruvate [cytosol] -> D-Glucose 6-phosphate [cytosol] + Pyruvate [cytosol] | several | - | fig_511145_12_peg_2509_b2415_VBIEscCol129921_2509_ or (fig_511145_12_peg_2509_b2415_VBIEscCol129921_2509_ and fig_511145_12_peg_2511_b2417_VBIEscCol129921_2511_) or (fig_511145_12_peg_2509_b2415_VBIEscCol129921_2509_ and fig_511145_12_peg_2510_b2416_VBIEscCol129921_2510_ and fig_511145_12_peg_2511_b2417_VBIEscCol129921_2511_) or (fig_511145_12_peg_1144_b1101_VBIEscCol129921_1144_ and fig_511145_12_peg_2509_b2415_VBIEscCol129921_2509_ and fig_511145_12_peg_2510_b2416_VBIEscCol129921_2510_ and fig_511145_12_peg_2511_b2417_VBIEscCol129921_2511_) or (fig_511145_12_peg_1692_b1621_VBIEscCol129921_1692_ and fig_511145_12_peg_2509_b2415_VBIEscCol129921_2509_ and fig_511145_12_peg_2510_b2416_VBIEscCol129921_2510_ and fig_511145_12_peg_2511_b2417_VBIEscCol129921_2511_) or (fig_511145_12_peg_1895_b1818_VBIEscCol129921_1895_ and fig_511145_12_peg_1896_b1819_VBIEscCol129921_1896_ and fig_511145_12_peg_2509_b2415_VBIEscCol129921_2509_ and fig_511145_12_peg_2510_b2416_VBIEscCol129921_2510_) or (fig_511145_12_peg_1894_b1817_VBIEscCol129921_1894_ and fig_511145_12_peg_1895_b1818_VBIEscCol129921_1895_ and fig_511145_12_peg_1896_b1819_VBIEscCol129921_1896_ and fig_511145_12_peg_2509_b2415_VBIEscCol129921_2509_ and fig_511145_12_peg_2510_b2416_VBIEscCol129921_2510_) | -
D-glucarate transport via proton symport, reversible (periplasm) | D-Glucarate [periplasm] + H+ [periplasm] <-> D-Glucarate [cytosol] + H+ [cytosol] | several | - | fig_511145_12_peg_2889_b2789_VBIEscCol129921_2889_ or fig_511145_12_peg_3220_b3127_VBIEscCol129921_3220_ | -
D-glucose transport in via proton symport (periplasm) | D-Glucose [periplasm] + H+ [periplasm] -> D-Glucose [cytosol] + H+ [cytosol] | several | - | fig_511145_12_peg_3036_b2943_VBIEscCol129921_3036_ | -
D-glucuronate transport via proton symport, reversible (periplasm) | D-Glucuronate [periplasm] + H+ [periplasm] <-> D-Glucuronate [cytosol] + H+ [cytosol] | several | - | fig_511145_12_peg_3188_b3093_VBIEscCol129921_3188_ or fig_511145_12_peg_4026_b3909_VBIEscCol129921_4026_ or fig_511145_12_peg_873_b0845_VBIEscCol129921_0873_ | -
L-glutamine transport via ABC system (periplasm) | ATP [cytosol] + L-Glutamine [periplasm] + H2O [cytosol] -> ADP [cytosol] + L-Glutamine [cytosol] + H+ [cytosol] + Phosphate [cytosol] | several | 3.6.3.21 | fig_511145_12_peg_4234_b4106_VBIEscCol129921_4234_ or (fig_511145_12_peg_836_b0809_VBIEscCol129921_0836_ and fig_511145_12_peg_837_b0810_VBIEscCol129921_0837_ and fig_511145_12_peg_838_b0811_VBIEscCol129921_0838_) | -
L-glutamate transport via ABC system (periplasm) | ATP [cytosol] + L-Glutamate [periplasm] + H2O [cytosol] -> ADP [cytosol] + L-Glutamate [cytosol] + H+ [cytosol] + Phosphate [cytosol] | several | 3.6.3.21 | (fig_511145_12_peg_684_b0653_VBIEscCol129921_0684_ and fig_511145_12_peg_685_b0654_VBIEscCol129921_0685_ and fig_511145_12_peg_686_b0655_VBIEscCol129921_0686_) or (fig_511145_12_peg_3368_b3268_VBIEscCol129921_3368_ and fig_511145_12_peg_3369_b3269_VBIEscCol129921_3369_ and fig_511145_12_peg_3370_b3270_VBIEscCol129921_3370_ and fig_511145_12_peg_3371_b3271_VBIEscCol129921_3371_) or (fig_511145_12_peg_683_b0652_VBIEscCol129921_0683_ and fig_511145_12_peg_684_b0653_VBIEscCol129921_0684_ and fig_511145_12_peg_685_b0654_VBIEscCol129921_0685_ and fig_511145_12_peg_686_b0655_VBIEscCol129921_0686_) | -
4-aminobutyrate/glutamate antiport (periplasm) | 4-Aminobutanoate [cytosol] + L-Glutamate [periplasm] <-> 4-Aminobutanoate [periplasm] + L-Glutamate [cytosol] | several | - | fig_511145_12_peg_1559_b1492_VBIEscCol129921_1559_ | -
4-aminobutyrate transport in via proton symport (periplasm) | 4-Aminobutanoate [periplasm] + H+ [periplasm] -> 4-Aminobutanoate [cytosol] + H+ [cytosol] | several | - | fig_511145_12_peg_2755_b2663_VBIEscCol129921_2755_ | -
L-glutamate transport via proton symport, reversible (periplasm) | L-Glutamate [periplasm] + H+ [periplasm] <-> L-Glutamate [cytosol] + H+ [cytosol] | several | - | fig_511145_12_peg_4201_b4077_VBIEscCol129921_4201_ | -
Na+/glutamate symport (periplasm) | L-Glutamate [periplasm] + Sodium [periplasm] -> L-Glutamate [cytosol] + Sodium [cytosol] | several | - | fig_511145_12_peg_3773_b3653_VBIEscCol129921_3773_ | -
Glyceraldehyde facilitated diffusion (periplasm) | D-Glyceraldehyde [periplasm] <-> D-Glyceraldehyde [cytosol] | several | - | fig_511145_12_peg_4044_b3927_VBIEscCol129921_4044_ | -
Glycine betaine transport via ABC system (periplasm) | ATP [cytosol] + Glycine betaine [periplasm] + H2O [cytosol] -> ADP [cytosol] + Glycine betaine [cytosol] + H+ [cytosol] + Phosphate [cytosol] | several | - | fig_511145_12_peg_820_b0794_VBIEscCol129921_0820_ or (fig_511145_12_peg_2208_b2128_VBIEscCol129921_2208_ and fig_511145_12_peg_2209_b2129_VBIEscCol129921_2209_ and fig_511145_12_peg_2210_b2130_VBIEscCol129921_2210_) or (fig_511145_12_peg_2208_b2128_VBIEscCol129921_2208_ and fig_511145_12_peg_2210_b2130_VBIEscCol129921_2210_ and fig_511145_12_peg_2211_b2131_VBIEscCol129921_2211_) or (fig_511145_12_peg_2208_b2128_VBIEscCol129921_2208_ and fig_511145_12_peg_2209_b2129_VBIEscCol129921_2209_ and fig_511145_12_peg_2210_b2130_VBIEscCol129921_2210_ and fig_511145_12_peg_2211_b2131_VBIEscCol129921_2211_) | -
Glycine betaine transport via proton symport (periplasm) | Glycine betaine [periplasm] + H+ [periplasm] -> Glycine betaine [cytosol] + H+ [cytosol] | several | - | fig_511145_12_peg_1877_b1801_VBIEscCol129921_1877_ or fig_511145_12_peg_4242_b4111_VBIEscCol129921_4242_ or fig_511145_12_peg_519_b0498_VBIEscCol129921_0519_ | -
Sn-Glycerol 2-phosphate transport via ABC system (periplasm) | ATP [cytosol] + Glycerol 2-phosphate [periplasm] + H2O [cytosol] -> ADP [cytosol] + Glycerol 2-phosphate [cytosol] + H+ [cytosol] + Phosphate [cytosol] | several | - | (fig_511145_12_peg_3548_b3451_VBIEscCol129921_3548_ and fig_511145_12_peg_3549_b3452_VBIEscCol129921_3549_ and fig_511145_12_peg_3550_b3453_VBIEscCol129921_3550_) or (fig_511145_12_peg_3547_b3450_VBIEscCol129921_3547_ and fig_511145_12_peg_3548_b3451_VBIEscCol129921_3548_ and fig_511145_12_peg_3549_b3452_VBIEscCol129921_3549_ and fig_511145_12_peg_3550_b3453_VBIEscCol129921_3550_) | -
Sn-Glycerol 3-phosphate transport via ABC system (periplasm) | ATP [cytosol] + Glycerol 3-phosphate [periplasm] + H2O [cytosol] -> ADP [cytosol] + Glycerol 3-phosphate [cytosol] + H+ [cytosol] + Phosphate [cytosol] | several | 3.6.3.20 | fig_511145_12_peg_1367_b1311_VBIEscCol129921_1367_ or (fig_511145_12_peg_265_b0262_VBIEscCol129921_0265_ and fig_511145_12_peg_3549_b3452_VBIEscCol129921_3549_ and fig_511145_12_peg_3550_b3453_VBIEscCol129921_3550_) or (fig_511145_12_peg_3548_b3451_VBIEscCol129921_3548_ and fig_511145_12_peg_3549_b3452_VBIEscCol129921_3549_ and fig_511145_12_peg_3550_b3453_VBIEscCol129921_3550_) or (fig_511145_12_peg_3547_b3450_VBIEscCol129921_3547_ and fig_511145_12_peg_3548_b3451_VBIEscCol129921_3548_ and fig_511145_12_peg_3549_b3452_VBIEscCol129921_3549_ and fig_511145_12_peg_3550_b3453_VBIEscCol129921_3550_) | -
Glycerol-3-phosphate : phosphate antiporter (periplasm) | Glycerol 3-phosphate [periplasm] + Phosphate [cytosol] -> Glycerol 3-phosphate [cytosol] + Phosphate [periplasm] | several | - | fig_511145_12_peg_2329_b2240_VBIEscCol129921_2329_ | -
D-glycerate transport via proton symport, reversible (periplasm) | (R)-Glycerate [periplasm] + H+ [periplasm] <-> (R)-Glycerate [cytosol] + H+ [cytosol] | several | - | fig_511145_12_peg_2889_b2789_VBIEscCol129921_2889_ or fig_511145_12_peg_3220_b3127_VBIEscCol129921_3220_ | -
Glycolate transport via proton symport, reversible (periplasm) | Glycolate [periplasm] + H+ [periplasm] <-> Glycolate [cytosol] + H+ [cytosol] | several | - | fig_511145_12_peg_3069_b2975_VBIEscCol129921_3069_ or fig_511145_12_peg_3722_b3603_VBIEscCol129921_3722_ | -
Glycolate transport via sodium symport (periplasm) | Glycolate [periplasm] + Sodium [periplasm] -> Glycolate [cytosol] + Sodium [cytosol] | several | - | fig_511145_12_peg_4190_b4067_VBIEscCol129921_4190_ | -
Glycerol transport via channel (periplasm) | Glycerol [cytosol] <-> Glycerol [periplasm] | several | - | fig_511145_12_peg_4044_b3927_VBIEscCol129921_4044_ (can also be spontaneous) | -
Glycine transport in via proton symport (periplasm) | Glycine [periplasm] + H+ [periplasm] -> Glycine [cytosol] + H+ [cytosol] | several | - | fig_511145_12_peg_1877_b1801_VBIEscCol129921_1877_ or fig_511145_12_peg_3913_b3795_VBIEscCol129921_3913_ or fig_511145_12_peg_4340_b4208_VBIEscCol129921_4340_ | -
Glycine transport in via sodium symport (periplasm) | Glycine [periplasm] + Sodium [periplasm] -> Glycine [cytosol] + Sodium [cytosol] | several | - | fig_511145_12_peg_6_b0007_VBIEscCol129921_0006_ | -
Guanosine transport in via proton symport (periplasm) | Guanosine [periplasm] + H+ [periplasm] -> Guanosine [cytosol] + H+ [cytosol] | several | - | fig_511145_12_peg_3060_b2964_VBIEscCol129921_3060_ | -
Guanine transport in via proton symport (periplasm) | Guanine [periplasm] + H+ [periplasm] -> Guanine [cytosol] + H+ [cytosol] | several | - | fig_511145_12_peg_3774_b3654_VBIEscCol129921_3774_ | -
H2O transport via diffusion (periplasm) | H2O [periplasm] <-> H2O [cytosol] | several | - | fig_511145_12_peg_904_b0875_VBIEscCol129921_0904_ (can also be spontaneous) | -
H2s transport (periplasm) | Hydrogen sulfide [cytosol] -> Hydrogen sulfide [periplasm] | several | - | none (spontaneous) | -
Hydrogen transport diffusion (periplasm) | H2 [periplasm] <-> H2 [cytosol] | several | - | none (spontaneous) | -
3-hydroxycinnamic acid transport via proton symport, reversible (periplasm) | 3-hydroxycinnamic acid [periplasm] + H+ [periplasm] <-> 3-hydroxycinnamic acid [cytosol] + H+ [cytosol] | several | - | fig_511145_12_peg_363_b0353_VBIEscCol129921_0363_ | -
Hexanoate transport via proton symport, reversible (periplasm) | H+ [periplasm] + Hexanoate (n-C6:0) [periplasm] <-> H+ [cytosol] + Hexanoate (n-C6:0) [cytosol] | several | - | fig_511145_12_peg_2312_b2223_VBIEscCol129921_2312_ | -
L-histidine transport via ABC system (periplasm) | ATP [cytosol] + H2O [cytosol] + L-Histidine [periplasm] -> ADP [cytosol] + H+ [cytosol] + L-Histidine [cytosol] + Phosphate [cytosol] | several | 3.6.3.21 | (fig_511145_12_peg_2401_b2306_VBIEscCol129921_2401_ and fig_511145_12_peg_2402_b2307_VBIEscCol129921_2402_) or (fig_511145_12_peg_2401_b2306_VBIEscCol129921_2401_ and fig_511145_12_peg_2402_b2307_VBIEscCol129921_2402_ and fig_511145_12_peg_2404_b2309_VBIEscCol129921_2404_) or (fig_511145_12_peg_2401_b2306_VBIEscCol129921_2401_ and fig_511145_12_peg_2402_b2307_VBIEscCol129921_2402_ and fig_511145_12_peg_2403_b2308_VBIEscCol129921_2403_ and fig_511145_12_peg_2404_b2309_VBIEscCol129921_2404_) or (fig_511145_12_peg_3368_b3268_VBIEscCol129921_3368_ and fig_511145_12_peg_3369_b3269_VBIEscCol129921_3369_ and fig_511145_12_peg_3370_b3270_VBIEscCol129921_3370_ and fig_511145_12_peg_3371_b3271_VBIEscCol129921_3371_) | -
L-histidine reversible transport via proton symport (periplasm) | H+ [periplasm] + L-Histidine [periplasm] <-> H+ [cytosol] + L-Histidine [cytosol] | several | - | fig_511145_12_peg_114_b0112_VBIEscCol129921_0114_ | -
L-homoserineserine efflux via proton symport | H+ [periplasm] + L-Homoserine [cytosol] -> H+ [cytosol] + L-Homoserine [periplasm] | several | - | fig_511145_12_peg_1874_b1798_VBIEscCol129921_1874_ or fig_511145_12_peg_3940_b3824_VBIEscCol129921_3940_ or fig_511145_12_peg_840_b0813_VBIEscCol129921_0840_ | -
3-(3-hydroxyphenyl)propionate transport via proton symport, reversible (periplasm) | 3-(3-hydroxy-phenyl)propionate [periplasm] + H+ [periplasm] <-> 3-(3-hydroxy-phenyl)propionate [cytosol] + H+ [cytosol] | several | - | fig_511145_12_peg_363_b0353_VBIEscCol129921_0363_ | -
L-idonate transport via proton symport, reversible (periplasm) | H+ [periplasm] + L-Idonate [periplasm] <-> H+ [cytosol] + L-Idonate [cytosol] | several | 3.6.3 | fig_511145_12_peg_4396_b4265_VBIEscCol129921_4396_ | -
L-isoleucine transport via ABC system (periplasm) | ATP [cytosol] + H2O [cytosol] + L-Isoleucine [periplasm] -> ADP [cytosol] + H+ [cytosol] + L-Isoleucine [cytosol] + Phosphate [cytosol] | several | - | fig_511145_12_peg_4179_b4058_VBIEscCol129921_4179_ or (fig_511145_12_peg_3368_b3268_VBIEscCol129921_3368_ and fig_511145_12_peg_3369_b3269_VBIEscCol129921_3369_ and fig_511145_12_peg_3370_b3270_VBIEscCol129921_3370_ and fig_511145_12_peg_3371_b3271_VBIEscCol129921_3371_) or (fig_511145_12_peg_3552_b3454_VBIEscCol129921_3552_ and fig_511145_12_peg_3553_b3455_VBIEscCol129921_3553_ and fig_511145_12_peg_3554_b3456_VBIEscCol129921_3554_ and fig_511145_12_peg_3559_b3460_VBIEscCol129921_3559_) or (fig_511145_12_peg_3552_b3454_VBIEscCol129921_3552_ and fig_511145_12_peg_3553_b3455_VBIEscCol129921_3553_ and fig_511145_12_peg_3554_b3456_VBIEscCol129921_3554_ and fig_511145_12_peg_3555_b3457_VBIEscCol129921_3555_ and fig_511145_12_peg_3559_b3460_VBIEscCol129921_3559_) | -
L-isoleucine reversible transport via proton symport (periplasm) | H+ [periplasm] + L-Isoleucine [periplasm] <-> H+ [cytosol] + L-Isoleucine [cytosol] | several | - | fig_511145_12_peg_417_b0401_VBIEscCol129921_0417_ | -
Na+/myo-inositol symporter (periplasm) | Myo-Inositol [periplasm] + Sodium [periplasm] -> Myo-Inositol [cytosol] + Sodium [cytosol] | several | - | fig_511145_12_peg_3800_b3679_VBIEscCol129921_3800_ | -
Inosine transport in via proton symport (periplasm) | H+ [periplasm] + Inosine [periplasm] <-> H+ [cytosol] + Inosine [cytosol] | several | - | fig_511145_12_peg_2499_b2406_VBIEscCol129921_2499_ or fig_511145_12_peg_3060_b2964_VBIEscCol129921_3060_ | -